One subsystem of filtered-Reactions.tbl (DriesClose/Validation-PaRMMoSaHN), a genome-scale metabolic model of an organism or community that the file does not name: 12 reactions and 8 genes.

1. L-Tryptophan:2-oxoglutarate aminotransferase, EC 2.6.1.1, 2.6.1.57, 2.6.1.27
   2-Oxoglutarate + L-Tryptophan <=> L-Glutamate + Indolepyruvate  (cytosol)
   Genes: HFBJIN_21080 or HFBJIN_22180

2. 5-Hydroxy-L-tryptophan:2-oxoglutarate aminotransferase, EC 2.6.1.1, 2.6.1.57, 2.6.1.27
   2-Oxoglutarate + 5-Hydroxy-L-tryptophan <=> L-Glutamate + 5-Hydroxyindolepyruvate  (cytosol)
   Genes: HFBJIN_21080 or HFBJIN_22180

3. Indolelactate:NAD+ oxidoreductase, EC 1.1.1.110, 1.1.1.222
   NAD + Indolelactate <=> H+ + NADH + Indolepyruvate  (cytosol)
   Genes: HFBJIN_08140

4. Phenyllactate:NAD+ oxidoreductase, EC 1.1.1.110, 1.1.1.222
   NAD + PLCT <=> H+ + NADH + Phenylpyruvate  (cytosol)
   Genes: HFBJIN_08140

5. Phenyllactate:NADP+ oxidoreductase, EC 1.1.1.110, 1.1.1.222
   NADP + PLCT <=> H+ + NADPH + Phenylpyruvate  (cytosol)
   Genes: HFBJIN_08140

6. 4-hydroxyphenyllactate:NAD+ oxidoreductase, EC 1.1.1.110, 1.1.1.222
   NAD + HPL <=> H+ + NADH + p-hydroxyphenylpyruvate  (cytosol)
   Genes: HFBJIN_08140

7. (R)-3-(4-hydroxyphenyl)lactate:NAD+ 2-oxidoreductase, EC 1.1.1.110, 1.1.1.222
   NAD + (R)-3-(4-Hydroxyphenyl)lactate <=> H+ + NADH + p-hydroxyphenylpyruvate  (cytosol)
   Genes: HFBJIN_08140

8. 4-Hydroxyphenyllactate:NADP+ oxidoreductase, EC 1.1.1.110, 1.1.1.222
   NADP + HPL <=> H+ + NADPH + p-hydroxyphenylpyruvate  (cytosol)
   Genes: HFBJIN_08140

9. (R)-3-(4-hydroxyphenyl)lactate:NADP+ 2-oxidoreductase, EC 1.1.1.110, 1.1.1.222
   NADP + (R)-3-(4-Hydroxyphenyl)lactate <=> H+ + NADPH + p-hydroxyphenylpyruvate  (cytosol)
   Genes: HFBJIN_08140

10. 3-(aryl)acrylate reductase, EC 1.3.8.15
   ETF-Reduced + (E)-Cinnamate => H+ + ETF-Oxidized + Phenylpropanoate  (cytosol)
   Genes: HFBJIN_01725 or HFBJIN_10560 or HFBJIN_14920 or HFBJIN_23090 or HFBJIN_26130

11. 3-(aryl)acrylate reductase, EC 1.3.8.15
   ETF-Reduced + (2E)-3-(1H-indol-3-yl)prop-2-enoate => H+ + ETF-Oxidized + 3-(1H-indol-3-yl)propanoate  (cytosol)
   Genes: HFBJIN_01725 or HFBJIN_10560 or HFBJIN_14920 or HFBJIN_23090 or HFBJIN_26130

12. 3-(aryl)acrylate reductase, EC 1.3.8.15
   ETF-Reduced + 4-Coumarate => H+ + ETF-Oxidized + Phloretate  (cytosol)
   Genes: HFBJIN_01725 or HFBJIN_10560 or HFBJIN_14920 or HFBJIN_23090 or HFBJIN_26130

Subsystem: L-tyrosine degradation V (Stickland reaction)